One subsystem of AGORA2 Klebsiella pneumoniae VAKPC280, a genome-scale metabolic model of Klebsiella pneumoniae VAKPC280, version 2.01: 31 reactions and 74 genes.
Reactions are grouped by the subsystem they have in other AGORA2 strains.

- ATP + 2-deoxy-D-ribose → 2-deoxy-D-ribose 5-phosphate(2-) + ADP + H+ in the cytoplasm. Deoxyribokinase (EC 2.7.1.15), encoded by WP_004153884.1 or WP_002886941.1 or HK41_RS07085 or HK41_RS04645 or HK41_RS22670 or WP_002882537.1 or HK41_RS22810. Rhea 30874; KEGG R02750; MetaNetX MNXR97781.
- 2-deoxy-D-ribose 5-phosphate(2-) ⇌ Acetaldehyde + Glyceraldehyde 3-phosphate in the cytoplasm. 2-Deoxy-D-ribose-5-phosphate acetaldehyde-lyase (EC 4.1.2.4), encoded by HK41_RS15900 or HK41_RS22550. MetaNetX MNXR50871.
- Glyceraldehyde 3-phosphate + Sedoheptulose 7-phosphate ⇌ D-Erythrose 4-phosphate + D-Fructose 6-phosphate in the cytoplasm. Transaldolase (EC 2.2.1.2), encoded by HK41_RS06640 or HK41_RS15760 or WP_002913732.1 or HK41_RS12855 or WP_002887897.1 or WP_004151180.1 or WP_002915043.1. KEGG R01827; MetaNetX MNXR104715.
- Sedoheptulose 1,7-bisphosphate ⇌ Dihydroxyacetone phosphate + D-Erythrose 4-phosphate in the cytoplasm. Sedoheptulose 1,7-bisphosphate D-glyceraldehyde-3-phosphate-lyase (EC 4.1.2.13), encoded by HK41_RS23615 or HK41_RS04640 or HK41_RS02245. MetaNetX MNXR2186.
- D-Erythrose 4-phosphate + D-xylulose 5-phosphate(2-) ⇌ D-Fructose 6-phosphate + Glyceraldehyde 3-phosphate in the cytoplasm. Transketolase (EC 2.2.1.1), encoded by WP_002913734.1 or HK41_RS23600 or WP_002895757.1 or WP_002893604.1 or WP_002895753.1 or WP_002916513.1 or HK41_RS12850 or WP_002893603.1 or HK41_RS25775 or HK41_RS06950 or HK41_RS06945 or HK41_RS25770. KEGG R01830; MetaNetX MNXR104869.
- H+ + Thiamine diphosphate + D-xylulose 5-phosphate(2-) ⇌ alpha,beta-Dihydroxyethyl-ThDP + Glyceraldehyde 3-phosphate in the cytoplasm. D-xylulose-5-phosphate:thiamin diphosphate glycolaldehydetransferase, encoded by WP_002891360.1.
- alpha-D-Ribose 5-phosphate + D-xylulose 5-phosphate(2-) ⇌ Glyceraldehyde 3-phosphate + Sedoheptulose 7-phosphate in the cytoplasm. Transketolase (EC 2.2.1.1), encoded by HK41_RS23600 or WP_002913734.1 or WP_002893603.1 or WP_002895753.1 or HK41_RS12850 or WP_002916513.1 or WP_002893604.1 or WP_002895757.1 or HK41_RS06950 or HK41_RS25775 or HK41_RS06945 or HK41_RS25770. MetaNetX MNXR104868.
- ATP + Sedoheptulose 7-phosphate → ADP + H+ + Sedoheptulose 1,7-bisphosphate in the cytoplasm. ATPSedoheptulose 7-phosphate 1-phosphotransferase (EC 2.7.1.11), encoded by HK41_RS06400 or HK41_RS06550. MetaNetX MNXR4174.
- 2-Deoxy-D-ribose 1-phosphate ⇌ 2-deoxy-D-ribose 5-phosphate(2-) in the cytoplasm. 2-Deoxy-D-Ribose 1-Phosphate 1, 5-Phosphomutase Ec:5.4.2.7, encoded by HK41_RS15890 or WP_004151380.1 or HK41_RS10920. MetaNetX MNXR4396.
- Gluconolactone + H2O ⇌ D-gluconate + H+ in the cytoplasm. D-Glucono-1,5-lactone lactonohydrolase (EC 3.1.1.17), encoded by WP_002914112.1. MetaNetX MNXR5689.
- FAD + D-gluconate → 2-Dehydro-D-gluconate + FADH2 in the cytoplasm. gluconate 2-dehydrogenase (acceptor) (EC 1.1.99.3), encoded by HK41_RS23230 or HK41_RS23235 or HK41_RS23225. MetaNetX MNXR82947.
- D-gluconate + NADP+ ⇌ 2-Dehydro-D-gluconate + H+ + NADPH in the cytoplasm. D-gluconate:NAPD oxidoreductase (EC 1.1.1.215), encoded by WP_002908285.1 or WP_002908287.1. MetaNetX MNXR6884.
- D-gluconate → 2-Dehydro-3-deoxy-D-gluconate + H2O in the cytoplasm. Gluconate dehydratase (EC 4.2.1.39), encoded by WP_002917960.1. MetaNetX MNXR7637.
- ATP + D-gluconate → 6-Phospho-D-gluconate + ADP + H+ in the cytoplasm. gluconokinase (EC 2.7.1.12), encoded by WP_002920775.1 or HK41_RS21415 or HK41_RS21415 or WP_002920775.1. Rhea 19436; KEGG R01737; MetaNetX MNXR100390.
- 6-Phospho-D-gluconate → 2-Dehydro-3-deoxy-D-gluconate 6-phosphate + H2O in the cytoplasm. 6-phosphogluconate dehydratase (EC 4.2.1.12), encoded by WP_002911425.1 or HK41_RS08110. MetaNetX MNXR1874.
- 2-Dehydro-3-deoxy-D-gluconate 6-phosphate → Glyceraldehyde 3-phosphate + Pyruvate in the cytoplasm. 2-dehydro-3-deoxy-phosphogluconate aldolase (EC 4.1.2.14), no gene assigned.
- 6-Phospho-D-gluconate + NADP+ → CO2 + NADPH + D-ribulose 5-phosphate(2-) in the cytoplasm. Phosphogluconate Dehydrogenase (EC 1.1.1.351, 1.1.1.44), encoded by HK41_RS18720. Rhea 10119; KEGG R01528; MetaNetX MNXR100389.
- D-ribulose 5-phosphate(2-) ⇌ D-xylulose 5-phosphate(2-) in the cytoplasm. Ribulose 5-Phosphate 3-Epimerase (EC 5.1.3.1), encoded by HK41_RS22540 or HK41_RS21195 or WP_002920259.1 or HK41_RS17575. KEGG R01529; MetaNetX MNXR104083.
- alpha-D-Ribose 5-phosphate ⇌ D-ribulose 5-phosphate(2-) in the cytoplasm. Ribose-5-Phosphate Isomerase (EC 5.3.1.6), encoded by HK41_RS23645 or WP_002916495.1. MetaNetX MNXR104084.
- 6-Phospho-D-gluconate + NAD+ → CO2 + NADH + D-ribulose 5-phosphate(2-) in the cytoplasm. phosphogluconate dehydrogenase, NAD-dependent, encoded by HK41_RS18720. MetaNetX MNXR22552.
- beta-D-glucose 6-phosphate + NADP+ ⇌ 6-phospho-D-glucono-1,5-lactone + H+ + NADPH in the cytoplasm. beta-D-Glucose-6-phosphateNADP+ 1-oxoreductase (EC 1.1.1.49), encoded by HK41_RS08105 or WP_002911427.1. MetaNetX MNXR2456.
- 6-phospho-D-glucono-1,5-lactone + H2O → 6-Phospho-D-gluconate + H+ in the cytoplasm. 6-Phosphogluconolactonase (EC 3.1.1.31), encoded by HK41_RS24480 or WP_002886900.1 or WP_002895166.1. Rhea 12559; KEGG R02035; MetaNetX MNXR102539.
- D-Glucose 6-phosphate + NADP+ → 6-phospho-D-glucono-1,5-lactone + H+ + NADPH in the cytoplasm. glucose 6-phosphate dehydrogenase, encoded by HK41_RS08105 or WP_002911427.1.
- D-glucose [periplasm] + H2O [periplasm] + Ubiquinone-8 [cytoplasm] → D-gluconate [periplasm] + H+ [periplasm] + Ubiquinol-8 [cytoplasm]. Glucose dehydrogenase (ubiquinone-8 as acceptor), periplasmatic, no gene assigned.
- Sedoheptulose + ATP ⇌ Sedoheptulose 1-phosphate + ADP + H+ in the cytoplasm. ATP:Sedoheptulose 1-Phosphotransferase (EC 2.7.1.3), encoded by HK41_RS14960. KEGG R03819.
- alpha-D-Ribose 1-phosphate ⇌ alpha-D-Ribose 5-phosphate in the cytoplasm. Phosphopentomutase (EC 5.4.2.-, 5.4.2.2, 5.4.2.7), encoded by WP_004151380.1 or HK41_RS15890 or HK41_RS10920. MetaNetX MNXR103115.
- ATP + alpha-D-Ribose 5-phosphate ⇌ AMP + H+ + 5-Phospho-alpha-D-ribose 1-diphosphate in the cytoplasm. Phosphoribosylpyrophosphate Synthetase (EC 2.7.6.1), encoded by HK41_RS19385 or WP_002910407.1 or WP_002915217.1. MetaNetX MNXR103215.
- ATP + D-ribose → ADP + H+ + alpha-D-Ribose 5-phosphate in the cytoplasm. Ribokinase (EC 2.7.1.15), encoded by HK41_RS22810 or WP_002882537.1 or HK41_RS22670 or HK41_RS04645 or HK41_RS07085 or WP_004153884.1 or WP_002886941.1. MetaNetX MNXR103431.
- ATP + D-ribulose → ADP + H+ + D-ribulose 5-phosphate(2-) in the cytoplasm. D-Ribulokinase (EC 2.7.1.47), encoded by WP_002912697.1 or HK41_RS15475 or WP_002888368.1 or HK41_RS02255 or HK41_RS02235 or WP_004151131.1.
- ATP + L-Ribulose → ADP + H+ + L-Ribulose 5-phosphate in the cytoplasm. L-ribulokinase (L-ribulose) (EC 2.7.1.16), encoded by WP_002888368.1 or WP_002912697.1 or HK41_RS15475. MetaNetX MNXR5448.
- ATP + D-xylulose → ADP + H+ + D-xylulose 5-phosphate(2-) in the cytoplasm. Xylulokinase (EC 2.7.1.17), encoded by HK41_RS02280 or HK41_RS22555 or HK41_RS24330 or HK41_RS07655. KEGG R01639; MetaNetX MNXR105255.

Genes: HK41_RS23230, HK41_RS23235, HK41_RS23225, WP_004153884.1, WP_002886941.1, HK41_RS07085, HK41_RS04645, HK41_RS22670, WP_002882537.1, HK41_RS22810, HK41_RS15900, HK41_RS22550, WP_002911425.1, HK41_RS08110, HK41_RS23615, HK41_RS04640, HK41_RS02245, WP_002914112.1, HK41_RS08105, WP_002911427.1, WP_002917960.1, WP_002908285.1, WP_002908287.1, HK41_RS18720, WP_002920775.1, HK41_RS21415, HK41_RS14960, HK41_RS06400, HK41_RS06550, HK41_RS24480, WP_002886900.1, WP_002895166.1, WP_004151380.1, HK41_RS15890, HK41_RS10920, HK41_RS19385, WP_002910407.1, WP_002915217.1, WP_002912697.1, HK41_RS15475, WP_002888368.1, HK41_RS02255, HK41_RS02235, WP_004151131.1, HK41_RS22540, HK41_RS21195, WP_002920259.1, HK41_RS17575, HK41_RS23645, WP_002916495.1, HK41_RS06640, HK41_RS15760, WP_002913732.1, HK41_RS12855, WP_002887897.1, WP_004151180.1, WP_002915043.1, WP_002891360.1, HK41_RS23600, WP_002913734.1, WP_002893603.1, WP_002895753.1, HK41_RS12850, WP_002916513.1, WP_002893604.1, WP_002895757.1, HK41_RS06950, HK41_RS25775, HK41_RS06945, HK41_RS25770, HK41_RS02280, HK41_RS22555, HK41_RS24330, HK41_RS07655

Subsystem: Pentose phosphate pathway